Cardiolipin Biosynthesis CL(10:0/20:0/i-21:0/a-25:0) (SMP0600895)

Organism: Rattus norvegicus
Category: Metabolite Pathway / Metabolic
Propagated by homology from SMP0179034

Description:
Cardiolipin (CL) is an important component of the inner mitochondrial membrane where it constitutes about 20% of the total lipid composition. It is essential for the optimal function of numerous enzymes that are involved in mitochondrial energy metabolism (Wikipedia). Cardiolipin biosynthesis occurs mainly in the mitochondria, but there also exists an alternative synthesis route for CDP-diacylglycerol that takes place in the endoplasmic reticulum. This second route may supplement this pathway. All membrane-localized enzymes are coloured dark green in the image. First, dihydroxyacetone phosphate (or glycerone phosphate) from glycolysis is used by the cytosolic enzyme glycerol-3-phosphate dehydrogenase [NAD(+)] to synthesize sn-glycerol 3-phosphate. Second, the mitochondrial outer membrane enzyme glycerol-3-phosphate acyltransferase esterifies an acyl-group to the sn-1 position of sn-glycerol 3-phosphate to form 1-acyl-sn-glycerol 3-phosphate (lysophosphatidic acid or LPA). Third, the enzyme 1-acyl-sn-glycerol-3-phosphate acyltransferase converts LPA into phosphatidic acid (PA or 1,2-diacyl-sn-glycerol 3-phosphate) by esterifying an acyl-group to the sn-2 position of the glycerol backbone. PA is then transferred to the inner mitochondrial membrane to continue cardiolipin synthesis. Fourth, magnesium-dependent phosphatidate cytidylyltransferase catalyzes the conversion of PA into CDP-diacylglycerol. Fifth, CDP-diacylglycerol--glycerol-3-phosphate 3-phosphatidyltransferase synthesizes phosphatidylglycerophosphate (PGP). Sixth, phosphatidylglycerophosphatase and protein-tyrosine phosphatase dephosphorylates PGP to form phosphatidylglycerol (PG). Last, cardiolipin synthase catalyzes the synthesis of cardiolipin by transferring a phosphatidyl group from a second CDP-diacylglycerol to PG. It requires a divalent metal cation cofactor.

References:
PMID 15057822, PMID 22673903, PMID 15489334, PMID 15632090